Thiamin biosynthesis in an organism or community that the file does not name
Subsystem of iLca12A_640 (Fxe/biomodels), a genome-scale metabolic model of an organism or community that the file does not name. It holds 5 reactions and 5 genes.

reaction | equation | compartment | EC | gene rule | PMID
Thiamin hydrolase | H2O + Thiamin <-> H+ + Toxopyrimidine + 4-Methyl-5--2-hydroxyethyl-thiazole | cytoplasm | 3.5.99.2 | peg2708 | -
ATP:4-amino-5-hydroxymethyl-2-methylpyrimidine 5-phosphotransferase | ATP + Toxopyrimidine <-> ADP + 4-Amino-5-phosphomethyl-2-methylpyrimidine | cytoplasm | 2.7.1.49 | (peg2712) or (peg1826) | -
ATP:4-amino-2-methyl-5-phosphomethylpyrimidine phosphotransferase | ATP + 4-Amino-5-phosphomethyl-2-methylpyrimidine <-> ADP + 4-Amino-2-methyl-5-diphosphomethylpyrimidine | cytoplasm | 2.7.4.7 | (peg2712) or (peg1826) | -
2-Methyl-4-amino-5-hydroxymethylpyrimidine-diphosphate:4-methyl-5- | H+ + 4-Methyl-5--2-phosphoethyl-thiazole + 4-Amino-2-methyl-5-diphosphomethylpyrimidine <-> PPi + Thiamine phosphate | cytoplasm | 2.5.1.3 | peg2711 | -
ATP:4-methyl-5-(2-hydroxyethyl)-thiazole 2-phosphotransferase | ATP + 4-Methyl-5--2-hydroxyethyl-thiazole <-> ADP + 4-Methyl-5--2-phosphoethyl-thiazole | cytoplasm | 2.7.1.50 | peg2710 | -

Genes: peg2708, peg2711, peg2712, peg1826, peg2710